One subsystem of AGORA2 Salmonella enterica subsp enterica serovar Agona str 21 H 10, a genome-scale metabolic model of Salmonella enterica subsp enterica serovar Agona str 21 H 10, version 2.01: 17 reactions and 21 genes.

reaction | equation | compartment | EC | gene rule | PMID
1-Phosphatidyl-1D-Myo-Inositol-3, 4-Bisphosphate 4-Phosphohydrolase | H2O + 1-phosphatidyl-1D-myo-inositol 3,4-bisphosphate(5-) → 1-phosphatidyl-1D-myo-inositol 3-phosphate(3-) + phosphate | cytosol | 3.1.3.66 | SA21_RS24905 | -
Phosphatidylinositol-3, 4, 5-Trisphosphate 3-Phosphatase | H2O + 1-phosphatidyl-1D-myo-inositol 3,4-bisphosphate(5-) → 1-phosphatidyl-1D-myo-inositol 4-phosphate(3-) + phosphate | cytosol | 3.1.3.67 | WP_000106854.1 | -
ATP:1-phosphatidyl-1D-myo-inositol-4-phosphate 5-phosphotransferase | ATP + 1-phosphatidyl-1D-myo-inositol 4-phosphate(3-) ⇌ ADP + H+ + phosphatidylinositol 4,5-bisphosphate | cytosol | - | WP_000818621.1 or WP_000983569.1 | -
Phosphatidylinositol-3,4,5-trisphosphate 3-phosphohydrolase | H2O + 1-phosphatidyl-1D-myo-inositol 3,4,5-trisphosphate(7-) ⇌ phosphatidylinositol 4,5-bisphosphate + phosphate | cytosol | - | WP_000948795.1 | -
Inositol-1, 3-Bisphosphate 3-Phosphatase | H2O + 1D-myo-Inositol 1,3-bisphosphate → 1D-myo-inositol 1-phosphate(2-) + phosphate | cytosol | 3.1.3.64 | WP_000106854.1 | -
Myo-Inositol 1-Phosphatase | H2O + 1D-myo-inositol 1-phosphate(2-) → myo-inositol + phosphate | cytosol | 3.1.3.25 | SA21_RS27810 | -
inositol 2 dehydrogenase | myo-inositol + NAD+ → 2-Inosose + H+ + NADH | cytosol | 1.1.1.18 | WP_000172704.1 or WP_000736098.1 | -
2-Inosose dehydratase | 2-Inosose → D-2,3-Diketo 4-deoxy-epi-inositol + H2O | cytosol | 4.2.1.44 | SA21_RS24800 | -
D-2,3-Diketo 4-deoxy-epi-inositol dehydratase | D-2,3-Diketo 4-deoxy-epi-inositol + H2O → 2-deoxy-5-keto-D-gluconic acid + H+ | cytosol | 3.7.1 | SA21_RS24770 | -
5-deoxy-glucuronate isomerase (EC 5.3.1.-) | 5-Deoxy glucuronic acid ⇌ 2-deoxy-5-keto-D-gluconic acid | cytosol | 5.3.1.30 | WP_000002010.1 or SA21_RS24815 | -
2-Deoxy-5-Keto-D-gluconate kinase | ATP + 2-deoxy-5-keto-D-gluconic acid → ADP + 6-phosphonato-5-dehydro-2-deoxy-D-gluconate(3-) + H+ | cytosol | 2.7.1.92 | SA21_RS24775 and (WP_000002010.1 or SA21_RS24815) | -
D-2,3-Dikety 4-deoxy-epi-inisitol dehydratase | D-2,3-Diketo 4-deoxy-epi-inositol + H2O → 5-Deoxy glucuronic acid + H+ | cytosol | 3.7.1.22 | SA21_RS24770 or (WP_001098923.1 or SA21_RS21855) | -
Inositol-1, 4, 5-Trisphosphate 3-Kinase | ATP + 1D-myo-inositol 1,4,5-trisphosphate(6-) → ADP + H+ + 1D-myo-inositol 1,3,4,5-tetrakisphosphate(8-) | cytosol | - | SA21_RS19435 or WP_000561696.1 | -
Inositol-3, 4-Bisphosphate 4-Phosphatase | H2O + 1D-myo-Inositol 3,4-bisphosphate → 1D-myo-inositol 3-phosphate(2-) + phosphate | cytosol | 3.1.3.66 | SA21_RS24905 | -
Myo-Inositol 3-Phosphatase | H2O + 1D-myo-inositol 3-phosphate(2-) → myo-inositol + phosphate | cytosol | 3.1.3.25 | SA21_RS27810 | -
Myo-Inositol 4-Phosphatase | H2O + 1D-myo-inositol 4-phosphate(2-) → myo-inositol + phosphate | cytosol | 3.1.3.25 | SA21_RS27810 | -
myo-Inositol-hexakisphosphate 6-phosphohydrolase | H2O + myo-inositol hexakisphosphate(12-) ⇌ myo-inositol 1,3,4,5,6-pentakisphosphate(10-) + phosphate | cytosol | - | SA21_RS29420 or SA21_RS20980 or SA21_RS12760 or WP_001132983.1 | -

Genes: SA21_RS24800, WP_000002010.1, SA21_RS24815, SA21_RS24775, SA21_RS24770, WP_001098923.1, SA21_RS21855, SA21_RS24905, WP_000106854.1, WP_000172704.1, WP_000736098.1, SA21_RS19435, WP_000561696.1, SA21_RS27810, SA21_RS29420, SA21_RS20980, SA21_RS12760, WP_001132983.1, WP_000948795.1, WP_000818621.1, WP_000983569.1

Subsystem: Inositol phosphate metabolism